AGORA2 Streptococcus agalactiae FSL S3 603: Vitamin A metabolism
Organism: Streptococcus agalactiae FSL S3 603
4 reactions and 6 genes.

- NAD+ + All-trans-Retinol <=> H+ + NADH + All-trans-Retinal in the cytosol. Retinol Dehydrogenase (All-Trans) (EC 1.1.1.1, 1.1.1.105), encoded by SAG0030_RS117405 or WP_001200715.1 or SAG0030_RS117400.
- All-trans-Retinol <=> 11-cis-retinol in the cytosol. Retinol Isomerase (11-Cis) (EC 5.2.1.7), encoded by tpiA [WP_000087883.1].
- Palmitoyl-CoA (n-C16:0CoA) + 11-cis-retinol <=> 11-Cis-Retinyl-Palmitate + CoA in the cytosol. Long-Chain-Alcohol O-Fatty-Acyltransferase (EC 2.3.1.75, 2.3.1.76, 2.3.1.135), encoded by SAG0030_RS121680 or WP_032455489.1.
- Acyl coenzyme A + All-trans-Retinol <=> Retinyl Ester + CoA + H+ in the cytosol. Acyl-CoA:retinol O-acyltransferase, encoded by WP_032455489.1 or SAG0030_RS121680.

Genes: SAG0030_RS121680, WP_032455489.1, SAG0030_RS117405, WP_001200715.1, SAG0030_RS117400, tpiA